Carbon fixation in photosynthetic organisms - Escherichia coli O8 IAI1 (commensal)
KEGG pathway ecr00710
Organism: Escherichia coli O8 IAI1 (commensal) (Prokaryotes > Bacteria > Enterobacteria > Escherichia)
The steps and any description are KEGG's general ones. This genome's genes are matched to them by orthology.
Class: Metabolism > Energy metabolism

CAM (Crassulacean acid metabolism), dark (module M00168, complete in this genome)
1) Phosphoenolpyruvate + CO2 => Oxaloacetate. Orthophosphate + Oxaloacetate <=> H2O + Phosphoenolpyruvate + CO2 (R00345, EC 4.1.1.31). Catalysed by phosphoenolpyruvate carboxylase: ppc (ECIAI1_4164).
2) Oxaloacetate => (S)-Malate. (S)-Malate + NAD+ <=> Oxaloacetate + NADH + H+ (R00342, EC 1.1.1.37). Catalysed by malate dehydrogenase: mdh (ECIAI1_3378).

Reductive pentose phosphate cycle (Calvin cycle) (module M00165, partly present)
1) CO2 + D-Ribulose 1,5-bisphosphate => 3-Phospho-D-glycerate. Reaction R00024. No gene is listed for this step.
2) 3-Phospho-D-glycerate => 3-Phospho-D-glyceroyl phosphate. ATP + 3-Phospho-D-glycerate <=> ADP + 3-Phospho-D-glyceroyl phosphate (R01512, EC 2.7.2.3). Catalysed by phosphoglycerate kinase: pgk (ECIAI1_3046).
3) 3-Phospho-D-glyceroyl phosphate => D-Glyceraldehyde 3-phosphate. D-Glyceraldehyde 3-phosphate + Orthophosphate + NAD+ <=> 3-Phospho-D-glyceroyl phosphate + NADH + H+ (R01061, EC 1.2.1.12). Catalysed by glyceraldehyde 3-phosphate dehydrogenase (phosphorylating): gapC (ECIAI1_1411), gapA (ECIAI1_1843).
4) D-Glyceraldehyde 3-phosphate <=> Glycerone phosphate (R01015, EC 5.3.1.1). Catalysed by triosephosphate isomerase (TIM): tpiA (ECIAI1_4124).
5) D-Glyceraldehyde 3-phosphate + Glycerone phosphate => D-Fructose 1,6-bisphosphate. D-Fructose 1,6-bisphosphate <=> Glycerone phosphate + D-Glyceraldehyde 3-phosphate (R01068, EC 4.1.2.13). Catalysed by fructose-bisphosphate aldolase, class II: fbaA (ECIAI1_3045); fructose-bisphosphate aldolase, class I: fbaB (ECIAI1_2171).
6) D-Fructose 1,6-bisphosphate => D-Fructose 6-phosphate. D-Fructose 1,6-bisphosphate + H2O <=> D-Fructose 6-phosphate + Orthophosphate (R00762, EC 3.1.3.11). Catalysed by fructose-1,6-bisphosphatase II: yggF (ECIAI1_3055), glpX (ECIAI1_4130); fructose-1,6-bisphosphatase I: fbp (ECIAI1_4464).
7) D-Fructose 6-phosphate + D-Glyceraldehyde 3-phosphate <=> D-Erythrose 4-phosphate + D-Xylulose 5-phosphate (R01067, EC 2.2.1.1). Catalysed by transketolase: tktB (ECIAI1_2513), tktA (ECIAI1_3060).
8) D-Erythrose 4-phosphate + Glycerone phosphate => Sedoheptulose 1,7-bisphosphate. Sedoheptulose 1,7-bisphosphate <=> Glycerone phosphate + D-Erythrose 4-phosphate (R01829, EC 4.1.2.13). Catalysed by fructose-bisphosphate aldolase, class II: fbaA; fructose-bisphosphate aldolase, class I: fbaB.
9) From the product of step 7: D-Erythrose 4-phosphate + D-Fructose 6-phosphate => Sedoheptulose 7-phosphate + D-Glyceraldehyde 3-phosphate. Sedoheptulose 7-phosphate + D-Glyceraldehyde 3-phosphate <=> D-Erythrose 4-phosphate + D-Fructose 6-phosphate (R08575, EC 2.2.1.2). Catalysed by transaldolase: talB (ECIAI1_0009), talA (ECIAI1_2512).
10) From the product of step 8: Sedoheptulose 1,7-bisphosphate => Sedoheptulose 7-phosphate. Reaction R01845. No gene is listed for this step.
11) Sedoheptulose 7-phosphate + D-Glyceraldehyde 3-phosphate <=> D-Ribose 5-phosphate + D-Xylulose 5-phosphate (R01641, EC 2.2.1.1). Catalysed by transketolase: tktB, tktA.
12) D-Ribose 5-phosphate <=> D-Ribulose 5-phosphate (R01056, EC 5.3.1.6). Catalysed by ribose 5-phosphate isomerase A: rpiA (ECIAI1_3034); ribose 5-phosphate isomerase B: ECIAI1_4320.
13) From the product of step 11: D-Xylulose 5-phosphate => D-Ribulose 5-phosphate. D-Ribulose 5-phosphate <=> D-Xylulose 5-phosphate (R01529, EC 5.1.3.1). Catalysed by ribulose-phosphate 3-epimerase: rpe (ECIAI1_3524).
14) D-Ribulose 5-phosphate => D-Ribulose 1,5-bisphosphate. ATP + D-Ribulose 5-phosphate <=> ADP + D-Ribulose 1,5-bisphosphate (R01523, EC 2.7.1.19). Catalysed by phosphoribulokinase: prkB (ECIAI1_3493).

Further reactions
* Oxaloacetate => Phosphoenolpyruvate. ATP + Oxaloacetate <=> ADP + Phosphoenolpyruvate + CO2 (R00341, EC 4.1.1.49). Catalysed by phosphoenolpyruvate carboxykinase (ATP): pck (ECIAI1_3544).
* (S)-Malate <=> Pyruvate + CO2. (S)-Malate + NADP+ <=> Pyruvate + CO2 + NADPH + H+ (R00216, EC 1.1.1.40). Catalysed by malate dehydrogenase (oxaloacetate-decarboxylating)(NADP+): maeB (ECIAI1_2511).

Compounds on the reference map, across all species
H2O; CO2; Pyruvate; Oxaloacetate; L-Alanine; L-Aspartate; Phosphoenolpyruvate; D-Fructose 6-phosphate; Glycerone phosphate; D-Ribose 5-phosphate; D-Glyceraldehyde 3-phosphate; (S)-Malate; 3-Phospho-D-glycerate; D-Ribulose 5-phosphate; D-Xylulose 5-phosphate; 3-Phospho-D-glyceroyl phosphate; D-Erythrose 4-phosphate; D-Fructose 1,6-bisphosphate; Sedoheptulose 1,7-bisphosphate; D-Ribulose 1,5-bisphosphate; Sedoheptulose 7-phosphate

Modules complete in this genome
* CAM (Crassulacean acid metabolism), dark (M00168)

Related pathways
* Glycolysis / Gluconeogenesis; Phenylalanine, tyrosine and tryptophan biosynthesis; Glyoxylate and dicarboxylate metabolism; Other carbon fixation pathways
